Glutamate metabolism in Campylobacter jejuni subsp jejuni 2008 894
Subsystem of AGORA2 Campylobacter jejuni subsp jejuni 2008 894, a genome-scale metabolic model of Campylobacter jejuni subsp jejuni 2008 894, version 2.01. It holds 10 reactions and 12 genes.

- D-Glutamate ⇌ 5-Oxo-D-proline + H2O in the cytosol. D-Glutamate hydro-lyase (cyclizing), encoded by CJE146_RS03035.
- D-Glutamate ⇌ L-glutamate in the cytosol. glutamate racemase (EC 5.1.1.3), encoded by 889251.3.262.peg. MetaNetX MNXR31606.
- 2-Oxoglutarate + L-alanine ⇌ L-glutamate + Pyruvate in the cytosol. L-Alanine Transaminase (EC 2.6.1.2), no gene assigned. Rhea 19456; KEGG R00258; MetaNetX MNXR95698.
- ATP + L-glutamate + H+ ⇌ ADP + L-Glutamyl 1-phosphate in the cytosol. ATP:L-glutamate 1-phosphotransferase, encoded by WP_002783833.1 or CJE146_RS02890.
- ATP + L-glutamate + Ammonium → ADP + L-glutamine + H+ + phosphate in the cytosol. Glutamine Synthetase (EC 6.3.1.2), encoded by 889251.3.1281_18.peg. Rhea 16172; KEGG R00253; MetaNetX MNXR100024.
- 2 L-glutamate + NADP+ ⇌ 2-Oxoglutarate + L-glutamine + H+ + NADPH in the cytosol. L-Glutamate:NADP+ oxidoreductase (transaminating) (EC 1.4.1.13), encoded by CJE146_RS07465 and CJE146_RS07460. MetaNetX MNXR31609.
- 2-Oxoglutarate + L-glutamine + H+ + NADH → 2 L-glutamate + NAD+ in the cytosol. glutamate synthase (NADH2) (EC 1.4.1.13), encoded by 889251.3.185_2.peg or 889251.3.186_1.peg. MetaNetX MNXR31608.
- L-glutamate + H+ → 4-Aminobutanoate + CO2 in the cytosol. Glutamate Decarboxylase (EC 4.1.1.15), encoded by WP_032595244.1 or CJE146_RS01145. Rhea 17788; KEGG R00261; MetaNetX MNXR95942.
- 1-Pyrroline-5-carboxylate + 2 H2O + NAD+ → L-glutamate + H+ + NADH in the cytosol. 1-pyrroline-5-carboxylate dehydrogenase (EC 1.5.1.12), encoded by CJE146_RS05290. MetaNetX MNXR69619.
- L-Glutamate 5-semialdehyde + H2O + NAD+ → L-glutamate + 2 H+ + NADH in the cytosol. 1-pyrroline-5-carboxylate dehydrogenase (EC 1.5.1.12), encoded by CJE146_RS05290. MetaNetX MNXR32297.

Genes: WP_002783833.1, CJE146_RS02890, 889251.3.1281_18.peg, WP_032595244.1, CJE146_RS01145, CJE146_RS03035, CJE146_RS07465, CJE146_RS07460, 889251.3.262.peg, 889251.3.185_2.peg, 889251.3.186_1.peg, CJE146_RS05290